One subsystem of KBase model GCF_000184685.1, a genome-scale metabolic model of Intrasporangium calvum DSM 43043: 15 reactions and 12 genes.
The model file names no subsystems; reactions are grouped by the subsystem or pathway that their identifiers have in BiGG, VMH, KEGG or MetaCyc, so a group may be only a fragment of its pathway.

1. O-Succinyl-L-homoserine succinate-lyase (deaminating; 2-oxobutanoate-forming), EC 2.5.1.48, 4.3.1.-
   H2O + O-Succinyl-L-homoserine => NH3 + Succinate + H+ + 2-Oxobutyrate  (cytosol)
   Genes: INTCA_RS11780
   KEGG R00999

2. Acetyl-CoA:L-homoserine O-acetyltransferase, EC 2.3.1.31
   Acetyl-CoA + L-Homoserine => CoA + O-Acetyl-L-homoserine  (cytosol)
   Genes: INTCA_RS07610
   KEGG R01776

3. O-acetyl-L-homoserine acetate-lyase (L-homocysteine forming)
   H2S2O3 + O-Acetyl-L-homoserine + trdrd => Acetate + H+ + Sulfite + Homocysteine + trdox  (cytosol)
   Genes: INTCA_RS06385 and INTCA_RS10385
   KEGG R02026

4. O-Acetyl-L-homoserine succinate-lyase (adding cysteine), EC 2.5.1.48
   L-Cysteine + O-Acetyl-L-homoserine <=> Acetate + H+ + Cystathionine  (cytosol)
   Genes: INTCA_RS11780
   KEGG R03217

5. 5-Methyltetrahydrofolate:L-homocysteine S-methyltransferase, EC 2.1.1.13
   Homocysteine + 5-Methyltetrahydrofolate <=> L-Methionine + Tetrahydrofolate  (cytosol)
   Genes: INTCA_RS08890
   KEGG R00946

6. ATP:L-methionine S-adenosyltransferase, EC 2.5.1.6
   H2O + ATP + L-Methionine => Phosphate + PPi + S-Adenosyl-L-methionine + H+  (cytosol)
   Genes: INTCA_RS08175
   KEGG R00177

7. S-adenosyl-L-methionine carboxy-lyase [(5-deoxy-5-adenosyl)(3-aminopropyl)methylsulfonium-forming], EC 4.1.1.50
   S-Adenosyl-L-methionine + H+ => CO2 + S-Adenosylmethioninamine  (cytosol)
   KEGG R00178

8. S-Adenosylmethioninamine:putrescine 3-aminopropyltransferase, EC 2.5.1.16
   Putrescine + S-Adenosylmethioninamine => H+ + 5-Methylthioadenosine + Spermidine  (cytosol)
   Genes: INTCA_RS16325
   KEGG R01920

9. S-methyl-5'-thioadenosine:phosphate S-methyl-5-thio-alpha-D-ribosyl-transferase, EC 2.4.2.28
   Phosphate + 5-Methylthioadenosine <=> Adenine + methylthioribose-1-phosphate  (cytosol)
   Genes: INTCA_RS04455
   KEGG R01402

10. L-methionine:oxidized-thioredoxin S-oxidoreductase, EC 1.8.4.13, 1.8.4.14
   H2O + L-Methionine + trdox <=> L-Methionine S-oxide + trdrd  (cytosol)
   Genes: INTCA_RS04985
   KEGG R02025

11. S-Adenosyl-L-homocysteine hydrolase, EC 3.3.1.1
   H2O + S-Adenosyl-homocysteine <=> Homocysteine + Adenosine  (cytosol)
   Genes: INTCA_RS12730
   KEGG R00192

12. O-acetyl-L-homoserine:hydrogen sulfide S-(3-amino-3-carboxypropyl)transferase, EC 2.5.1.49, 4.2.99.10
   H2S + O-Acetyl-L-homoserine => Acetate + Homocysteine  (cytosol)
   Genes: INTCA_RS06385 and INTCA_RS10385
   KEGG R01287

13. O3-acetyl-L-serine:hydrogen-sulfide 2-amino-2-carboxyethyltransferase, EC 2.5.1.47, 2.5.1.65
   H2S + O-Acetyl-L-serine => Acetate + L-Cysteine  (cytosol)
   Genes: INTCA_RS01550
   KEGG R00897

14. L-Cysteine hydrogen-sulfide-lyase (deaminating; pyruvate-forming), EC 4.1.99.1, 4.4.1.1, 4.4.1.28
   H2O + L-Cysteine => NH3 + Pyruvate + H+ + H2S  (cytosol)
   Genes: INTCA_RS04990
   KEGG R00782

15. O4-succinyl-L-homoserine:hydrogen sulfide S-(3-amino-3-carboxypropyl)transferase, EC 2.5.1.-, 2.5.1.48
   H2S + O-Succinyl-L-homoserine => Succinate + Homocysteine  (cytosol)
   Genes: INTCA_RS06385
   KEGG R01288

Genes: INTCA_RS01550, INTCA_RS04455, INTCA_RS06385, INTCA_RS10385, INTCA_RS04990, INTCA_RS08175, INTCA_RS11780, INTCA_RS04985, INTCA_RS07610, INTCA_RS08890, INTCA_RS16325, INTCA_RS12730

Subsystem: Cysteine and methionine metabolism